Reactions with no subsystem in an organism or community that the file does not name (part 3 of 3)
Subsystem of C_beijerinckii_13821 (DriesClose/Validation-PaRMMoSaHN), a genome-scale metabolic model of an organism or community that the file does not name. It holds 367 reactions and 156 genes.

249. isoheptadecanoyl-lipoteichoic acid synthesis (n=24), linked, N-acetylglucosamine substituted (rxn10310_c0), EC 2.7.8.-
   24 UDP-N-acetylglucosamine + Isoheptadecanoyllipoteichoic acid (n=24), linked, unsubstituted ⇌ 24 UDP + Isoheptadecanoyllipoteichoic acid (n=24), linked, N-acetyl-D-glucosamine  (cytosol)

250. anteisoheptadecanoyl-lipoteichoic acid synthesis (n=24), linked, unsubstituted (rxn10293_c0), EC 2.7.8.12
   24 CDPglycerol + Diglucosyl-1,2 dianteisoheptadecanoylglycerol ⇌ 24 H+ + 24 CMP + Anteisoheptadecanoyllipoteichoic acid (n=24), linked, unsubstituted  (cytosol)

251. anteisoheptadecanoyl-lipoteichoic acid synthesis (n=24), linked, glucose substituted (rxn10302_c0), EC 2.4.1.52
   24 UDP-glucose + Anteisoheptadecanoyllipoteichoic acid (n=24), linked, unsubstituted ⇌ 24 UDP + Anteisoheptadecanoyllipoteichoic acid (n=24), linked, glucose substituted  (cytosol)

252. anteisoheptadecanoyl-lipoteichoic acid synthesis (n=24), linked, N-acetylglucosamine substituted (rxn10311_c0), EC 2.7.8.-
   24 UDP-N-acetylglucosamine + Anteisoheptadecanoyllipoteichoic acid (n=24), linked, unsubstituted ⇌ 24 UDP + Anteisoheptadecanoyllipoteichoic acid (n=24), linked, N-acetyl-D-glucosamine  (cytosol)

253. (R)-Pantoate:NADP+ 2-oxidoreductase (rxn01790_c0), EC 1.1.1.169
   NADP + Pantoate ⇌ H+ + NADPH + 2-Dehydropantoate  (cytosol)

254. N-Succinyl-LL-2,6-diaminoheptanedioate amidohydrolase (rxn01973_c0), EC 3.5.1.18
   H2O + N-Succinyl-L-2,6-diaminopimelate → Succinate + LL-2,6-Diaminopimelate  (cytosol)

255. Uroporphyrinogen-III carboxy-lyase (rxn02288_c0), EC 4.1.1.37
   4 H+ + UroporphyrinogenIII → 4 CO2 + CoproporphyrinogenIII  (cytosol)

256. Succinyl-CoA:2,3,4,5-tetrahydropyridine-2,6-dicarboxylate N-succinyltransferase (rxn03031_c0), EC 2.3.1.117
   H2O + Succinyl-CoA + tetrahydrodipicolinate → CoA + N-Succinyl-L-2-amino-6-oxopimelate  (cytosol)

257. Farnesyl diphosphate:Isopentenyl diphosphate farnesyl cistransferase (rxn03843_c0), EC 2.5.1.-
   Isopentenyldiphosphate + Farnesyldiphosphate → PPi + H+ + trans,trans,cis-Geranylgeranyl diphosphate  (cytosol)

258. b-ketoacyl synthetase (Iso-C17:0) (rxn05275_c0)
   17 H+ + 12 NADPH + 6 Malonyl-CoA + Isovaleryl-CoA → 5 H2O + 6 CO2 + 12 NADP + 7 CoA + fa11  (cytosol)

259. b-ketoacyl synthetase (Anteiso-C17:0) (rxn05276_c0)
   17 H+ + 12 NADPH + 6 Malonyl-CoA + 2-Methylbutyryl-CoA → 5 H2O + 6 CO2 + 12 NADP + 7 CoA + fa12  (cytosol)

260. fatty-acyl-CoA synthase (n-C18:0CoA) (rxn09427_c0)
   3 H+ + 2 NADPH + Malonyl-CoA + Palmitoyl-CoA → H2O + CO2 + 2 NADP + CoA + strcoa  (cytosol)

261. acyl-CoA:sn-glycerol-3-phosphate 1-O-acyltransferase (rxn10204_c0), EC 2.3.1.15
   Glycerol-3-phosphate + strcoa → CoA + 1-octadecanoyl-sn-glycerol 3-phosphate  (cytosol)

262. stearoyl-1-acylglycerol-3-phosphate O-acyltransferase (rxn10213_c0), EC 2.3.1.51
   H+ + strcoa + 1-octadecanoyl-sn-glycerol 3-phosphate → CoA + 1,2-dioctadecanoyl-sn-glycerol 3-phosphate  (cytosol)

263. CDP-diacylglycerol synthetase (n-C18:0) (rxn08311_c0), EC 2.7.7.41
   CTP + 1,2-dioctadecanoyl-sn-glycerol 3-phosphate → PPi + H+ + CDP-1,2-dioctadecanoylglycerol  (cytosol)

264. Phosphatidylglycerol synthase (n-C18:0) (rxn09113_c0), EC 2.7.8.5
   Glycerol-3-phosphate + CDP-1,2-dioctadecanoylglycerol → CMP + Phosphatidylglycerophosphate dioctadecanoyl  (cytosol)

265. phosphatidylglycerol phosphate phosphatase (n-C18:0) (rxn09106_c0), EC 3.1.3.27
   H2O + Phosphatidylglycerophosphate dioctadecanoyl → Phosphate + H+ + Phosphatidylglycerol dioctadecanoyl  (cytosol)

266. stearoyl-cardiolipin synthase (rxn10336_c0)
   2 Phosphatidylglycerol dioctadecanoyl ⇌ Glycerol + Stearoylcardiolipin (B. subtilis)  (cytosol)

267. glycerol transport in/out via diffusion reversible (rxn05581_c0)
   Glycerol [cytosol] ⇌ Glycerol [extracellular space]

268. Glycerol transport via proton symport (rxn12529_c0)
   H+ [extracellular space] + Glycerol [extracellular space] → H+ [cytosol] + Glycerol [cytosol]
   Genes: EGBHEG_24485

269. isoheptadecanoyl-cardiolipin synthase (rxn10337_c0)
   2 Diisoheptadecanoylphosphatidylglycerol ⇌ Glycerol + Isoheptadecanoylcardiolipin (B. subtilis)  (cytosol)

270. anteisoheptadecanoyl-cardiolipin synthase (rxn10338_c0)
   2 Dianteisoheptadecanoylphosphatidylglycerol ⇌ Glycerol + Anteisoheptadecanoylcardiolipin (B. subtilis)  (cytosol)

271. Phosphatidate phosphatase (n-C18:0) (rxn09067_c0), EC 3.1.3.4
   H2O + 1,2-dioctadecanoyl-sn-glycerol 3-phosphate → Phosphate + H+ + 1,2-Diacyl-sn-glycerol dioctadecanoyl  (cytosol)

272. stearoyl-UDP-glucosyltransferase (monoglucosyl) (rxn10282_c0)
   UDP-glucose + 1,2-Diacyl-sn-glycerol dioctadecanoyl ⇌ UDP + Monoglucosyl-1,2 distearoylglycerol  (cytosol)

273. stearoyl-UDP-glucosyltransferase (diglucosyl) (rxn10273_c0)
   UDP-glucose + Monoglucosyl-1,2 distearoylglycerol ⇌ UDP + Diglucosyl-1,2 distearoylglycerol  (cytosol)

274. TECA4S (rxn10197_c0)
   H2O + 30 UDP-glucose + 30 UDP-N-acetyl-D-galactosamine ⇌ 30 H+ + 30 UDP + 30 UMP + tcam  (cytosol)

275. isoheptadecanoyl-glycerol-3-phosphate O-acyltransferase (rxn10205_c0), EC 2.3.1.15
   Glycerol-3-phosphate + fa11coa → CoA + 1-isoheptadecanoyl-sn-glycerol 3-phosphate  (cytosol)

276. isoheptadecanoyl-1-acylglycerol-3-phosphate O-acyltransferase (rxn10214_c0), EC 2.3.1.51
   fa11coa + 1-isoheptadecanoyl-sn-glycerol 3-phosphate → H+ + CoA + 1,2-diisoheptadecanoyl-sn-glycerol 3-phosphate  (cytosol)

277. isoheptadecanoyl-phosphatidate cytidylyltransferase (rxn10220_c0), EC 2.7.7.41
   CTP + 1,2-diisoheptadecanoyl-sn-glycerol 3-phosphate ⇌ PPi + H+ + CDP-1,2-diisoheptadecanoylglycerol  (cytosol)

278. isoheptadecanoyl-CDPdiacylglycerol:sn-glycerol-3-phosphate 3-phosphatidyltransferase (rxn10259_c0), EC 2.7.8.5
   Glycerol-3-phosphate + CDP-1,2-diisoheptadecanoylglycerol ⇌ CMP + Diisoheptadecanoylphosphatidylglycerophosphate  (cytosol)

279. isoheptadecanoyl-Phosphatidylglycerophosphate phosphohydrolase (rxn10265_c0), EC 3.1.3.27
   H2O + Diisoheptadecanoylphosphatidylglycerophosphate → Phosphate + H+ + Diisoheptadecanoylphosphatidylglycerol  (cytosol)

280. isoheptadecanoyl-phosphatidic acid phosphatase (rxn10238_c0), EC 3.1.3.4
   H2O + 1,2-diisoheptadecanoyl-sn-glycerol 3-phosphate → Phosphate + H+ + 1,2-Diisoheptadecanoyl-sn-glycerol  (cytosol)

281. isoheptadecanoyl-UDP-glucosyltransferase (monoglucosyl) (rxn10283_c0)
   UDP-glucose + 1,2-Diisoheptadecanoyl-sn-glycerol ⇌ UDP + Monoglucosyl-1,2 diisoheptadecanoylglycerol  (cytosol)

282. isoheptadecanoyl-UDP-glucosyltransferase (diglucosyl) (rxn10274_c0)
   UDP-glucose + Monoglucosyl-1,2 diisoheptadecanoylglycerol ⇌ UDP + Diglucosyl-1,2 diisoheptadecanoylglycerol  (cytosol)

283. anteisoheptadecanoyl-glycerol-3-phosphate O-acyltransferase (rxn10206_c0), EC 2.3.1.15
   Glycerol-3-phosphate + fa12coa → CoA + 1-anteisoheptadecanoyl-sn-glycerol 3-phosphate  (cytosol)

284. anteisoheptadecanoyl-1-acylglycerol-3-phosphate O-acyltransferase (rxn10215_c0), EC 2.3.1.51
   fa12coa + 1-anteisoheptadecanoyl-sn-glycerol 3-phosphate → H+ + CoA + 1,2-dianteisoheptadecanoyl-sn-glycerol 3-phosphate  (cytosol)

285. anteisoheptadecanoyl-phosphatidate cytidylyltransferase (rxn10221_c0), EC 2.7.7.41
   CTP + 1,2-dianteisoheptadecanoyl-sn-glycerol 3-phosphate ⇌ PPi + H+ + CDP-1,2-dianteisoheptadecanoylglycerol  (cytosol)

286. anteisoheptadecanoyl-CDPdiacylglycerol:sn-glycerol-3-phosphate 3-phosphatidyltransferase (rxn10260_c0), EC 2.7.8.5
   Glycerol-3-phosphate + CDP-1,2-dianteisoheptadecanoylglycerol ⇌ CMP + Dianteisoheptadecanoylphosphatidylglycerophosphate  (cytosol)

287. anteisoheptadecanoyl-Phosphatidylglycerophosphate phosphohydrolase (rxn10266_c0), EC 3.1.3.27
   H2O + Dianteisoheptadecanoylphosphatidylglycerophosphate → Phosphate + H+ + Dianteisoheptadecanoylphosphatidylglycerol  (cytosol)

288. anteisoheptadecanoyl-phosphatidic acid phosphatase (rxn10239_c0), EC 3.1.3.4
   H2O + 1,2-dianteisoheptadecanoyl-sn-glycerol 3-phosphate → Phosphate + H+ + 1,2-Dianteisoheptadecanoyl-sn-glycerol  (cytosol)

289. anteisoheptadecanoyl-UDP-glucosyltransferase (monoglucosyl) (rxn10284_c0)
   UDP-glucose + 1,2-Dianteisoheptadecanoyl-sn-glycerol ⇌ UDP + Monoglucosyl-1,2 dianteisoheptadecanoylglycerol  (cytosol)

290. anteisoheptadecanoyl-UDP-glucosyltransferase (diglucosyl) (rxn10275_c0)
   UDP-glucose + Monoglucosyl-1,2 dianteisoheptadecanoylglycerol ⇌ UDP + Diglucosyl-1,2 dianteisoheptadecanoylglycerol  (cytosol)

291. sirohydrochlorin dehydrogenase (rxn13395_c0)
   NADP + Precorrin 2 ⇌ 2 H+ + NADPH + Sirohydrochlorin  (cytosol)

292. S-methyl-5-thioribose-1-phosphate isomerase (rxn39251_c0)
   5-Deoxyribose-1-phosphate ⇌ 5-deoxy-D-ribulose-1-phosphate-c0  (cytosol)

293. 5-deoxyribulose-1-phosphate aldolase (rxn39252_c0), EC 4.1.2.62
   5-deoxy-D-ribulose-1-phosphate-c0 ⇌ Acetaldehyde + Glycerone-phosphate  (cytosol)

294. acetaldehyde transport via diffusion (extracellular to periplasm) (rxn08032_c0)
   Acetaldehyde [cytosol] ⇌ Acetaldehyde [extracellular space]

295. 2-(2-carboxy-4-methylthiazol-5-yl)ethyl phosphate isomerase (rxn16823_c0), EC 5.3.99.10
   (2R,5Z)-4-methyl-5-[2-(phosphonatooxy)ethylidene]-2,5-dihydro-1,3-thiazole-2-carboxylate → 2-(2-Carboxy-4-methylthiazol-5-yl)ethyl phosphate  (cytosol)

296. ATP:[ThiS] adenylyltransferase (rxn25839_c0), EC 2.7.7.73
   ATP + C-terminal Gly-Gly residue → PPi + Adenylated-ThiS-Proteins  (cytosol)

297. zinc transport via ABC system (rxn05150_c0), EC 3.A.1.15.-, 7.2.2.s
   H2O [cytosol] + ATP [cytosol] + Zn2+ [extracellular space] → Phosphate [cytosol] + H+ [cytosol] + ADP [cytosol] + Zn2+ [cytosol]
   Genes: EGBHEG_07090 or EGBHEG_20760 or EGBHEG_22600 or EGBHEG_25220

298. Zn2+-exporting ATPase (rxn09388_c0), EC 3.6.3.5, 7.2.2.j
   H2O [cytosol] + ATP [cytosol] + Zn2+ [cytosol] → Phosphate [cytosol] + H+ [cytosol] + ADP [cytosol] + Zn2+ [extracellular space]
   Genes: EGBHEG_07090 or EGBHEG_20760 or EGBHEG_22600 or EGBHEG_25220

299. zinc (Zn+2) transport out via proton antiport (periplasm) (rxn09389_c0)
   Zn2+ [cytosol] + 2 H+ [extracellular space] ⇌ 2 H+ [cytosol] + Zn2+ [extracellular space]
   Genes: EGBHEG_00740 or EGBHEG_03580 or EGBHEG_05680 or EGBHEG_11065 or EGBHEG_16905 or EGBHEG_17065

300. ATP phosphohydrolase (polar-amino-acid-importing) (rxn05151_c0), EC 3.6.3.21
   H2O [cytosol] + ATP [cytosol] + L-Lysine [extracellular space] → Phosphate [cytosol] + H+ [cytosol] + ADP [cytosol] + L-Lysine [cytosol]
   Genes: EGBHEG_03140 or EGBHEG_07185 or EGBHEG_07195

301. L-lysine transport out via proton antiport reversible (rxn05305_c0)
   L-Lysine [cytosol] + H+ [extracellular space] → H+ [cytosol] + L-Lysine [extracellular space]
   Genes: EGBHEG_05755 or EGBHEG_06375 or EGBHEG_10915 or EGBHEG_17065

302. Lysine transporter (rxn08854_c0)
   L-Lysine [extracellular space] + H+ [extracellular space] ⇌ H+ [cytosol] + L-Lysine [cytosol]
   Genes: EGBHEG_05755 or EGBHEG_06375 or EGBHEG_10915 or EGBHEG_17065

303. ATP phosphohydrolase (polar-amino-acid-importing) (rxn05154_c0), EC 3.6.3.21, 3.A.1.3.-
   H2O [cytosol] + ATP [cytosol] + L-Arginine [extracellular space] → Phosphate [cytosol] + H+ [cytosol] + ADP [cytosol] + L-Arginine [cytosol]
   Genes: EGBHEG_03140 or EGBHEG_07185 or EGBHEG_07195

304. Arginine symporter (rxn05303_c0)
   L-Arginine [extracellular space] + H+ [extracellular space] ⇌ H+ [cytosol] + L-Arginine [cytosol]
   Genes: EGBHEG_05755 or EGBHEG_06375 or EGBHEG_10915 or EGBHEG_17065

305. L-arginine transport out via proton antiport (cytoplasm to periplasm) (rxn08154_c0)
   L-Arginine [cytosol] + H+ [extracellular space] → H+ [cytosol] + L-Arginine [extracellular space]
   Genes: EGBHEG_05755 or EGBHEG_06375 or EGBHEG_10915 or EGBHEG_17065

306. ATP phosphohydrolase (polar-amino-acid-importing) (rxn05155_c0), EC 3.6.3.21, 7.4.2.1
   H2O [cytosol] + ATP [cytosol] + L-Glutamine [extracellular space] → Phosphate [cytosol] + H+ [cytosol] + ADP [cytosol] + L-Glutamine [cytosol]
   Genes: EGBHEG_03140 or EGBHEG_07195 or EGBHEG_10535

307. Na+ Glutamine symporter (rxn05216_c0)
   L-Glutamine [extracellular space] + Na+ [extracellular space] ⇌ L-Glutamine [cytosol] + Na+ [cytosol]
   Genes: EGBHEG_11170 or EGBHEG_17065

308. L-glutamine reversible transport via proton symport (rxn09678_c0)
   L-Glutamine [extracellular space] + H+ [extracellular space] ⇌ H+ [cytosol] + L-Glutamine [cytosol]
   Genes: EGBHEG_11170 or EGBHEG_17065

309. L-glutamine transport in via proton antiport (vacuolar) (rxn13301_c0)
   L-Glutamine [cytosol] + H+ [extracellular space] → H+ [cytosol] + L-Glutamine [extracellular space]
   Genes: EGBHEG_11170 or EGBHEG_17065

310. ornithine transport via ABC system (rxn05156_c0), EC 3.6.3.21
   H2O [cytosol] + ATP [cytosol] + Ornithine [extracellular space] → Phosphate [cytosol] + H+ [cytosol] + ADP [cytosol] + Ornithine [cytosol]
   Genes: EGBHEG_07195

311. Arginine permease (rxn05628_c0)
   Ornithine [extracellular space] + H+ [extracellular space] ⇌ H+ [cytosol] + Ornithine [cytosol]
   Genes: EGBHEG_06375

312. ornithine mitochondrial transport via proton antiport (rxn09731_c0)
   Ornithine [cytosol] + H+ [extracellular space] → H+ [cytosol] + Ornithine [extracellular space]
   Genes: EGBHEG_06375

313. monosaccharide-transporting ATPase (rxn05160_c0), EC 3.6.3.17
   H2O [cytosol] + ATP [cytosol] + D-Ribose [extracellular space] → Phosphate [cytosol] + H+ [cytosol] + ADP [cytosol] + D-Ribose [cytosol]
   Genes: EGBHEG_03075 or EGBHEG_06130 or EGBHEG_09015 or EGBHEG_10680

314. D-ribose transport out via ABC system (rxn05644_c0), EC 3.A.1.2.-
   H2O [cytosol] + ATP [cytosol] + D-Ribose [cytosol] → Phosphate [cytosol] + H+ [cytosol] + ADP [cytosol] + D-Ribose [extracellular space]
   Genes: EGBHEG_03075 or EGBHEG_06130 or EGBHEG_09015 or EGBHEG_10680

315. ribose transport in via proton symporter (rxn09663_c0)
   D-Ribose [extracellular space] + H+ [extracellular space] ⇌ H+ [cytosol] + D-Ribose [cytosol]
   Genes: EGBHEG_16225

316. nonpolar-amino-acid-transporting ATPase (rxn05161_c0), EC 3.6.3.22
   H2O [cytosol] + ATP [cytosol] + L-Leucine [extracellular space] → Phosphate [cytosol] + H+ [cytosol] + ADP [cytosol] + L-Leucine [cytosol]
   Genes: EGBHEG_00050 or EGBHEG_05050 or EGBHEG_05065 or EGBHEG_11570

317. L-leucine transport in via sodium symport (rxn05240_c0)
   L-Leucine [extracellular space] + Na+ [extracellular space] ⇌ L-Leucine [cytosol] + Na+ [cytosol]
   Genes: EGBHEG_11170 or EGBHEG_15235 or EGBHEG_17065

318. Branched chain amino acid:H+ symporter (Leucine) (rxn05243_c0)
   L-Leucine [extracellular space] + H+ [extracellular space] ⇌ H+ [cytosol] + L-Leucine [cytosol]
   Genes: EGBHEG_11170 or EGBHEG_15235 or EGBHEG_17065

319. L-leucine transport in via proton antiport (vacuolar) (rxn13339_c0)
   L-Leucine [cytosol] + H+ [extracellular space] → H+ [cytosol] + L-Leucine [extracellular space]
   Genes: EGBHEG_11170 or EGBHEG_15235 or EGBHEG_17065

320. putrescine transport via ABC system (rxn05163_c0), EC 3.6.3.31
   H2O [cytosol] + ATP [cytosol] + Putrescine [extracellular space] → Phosphate [cytosol] + H+ [cytosol] + ADP [cytosol] + Putrescine [cytosol]
   Genes: EGBHEG_17855

321. putrescine transport in via proton antiport, irreversible (rxn13392_c0)
   Putrescine [cytosol] + H+ [extracellular space] → H+ [cytosol] + Putrescine [extracellular space]
   Genes: EGBHEG_05755

322. Transport of putrescine, extracellular (rxn05687_c0)
   Putrescine [extracellular space] + H+ [extracellular space] → H+ [cytosol] + Putrescine [cytosol]
   Genes: EGBHEG_05755

323. ATP phosphohydrolase (polar-amino-acid-importing) (rxn05164_c0), EC 3.6.3.21
   H2O [cytosol] + ATP [cytosol] + L-Histidine [extracellular space] → Phosphate [cytosol] + H+ [cytosol] + ADP [cytosol] + L-Histidine [cytosol]
   Genes: EGBHEG_00050 or EGBHEG_03140 or EGBHEG_05660 or EGBHEG_07185 or EGBHEG_07195 or EGBHEG_10535 or EGBHEG_26000

324. HISt2 (rxn05299_c0)
   L-Histidine [extracellular space] + H+ [extracellular space] ⇌ H+ [cytosol] + L-Histidine [cytosol]
   Genes: EGBHEG_05755 or EGBHEG_06375 or EGBHEG_08930 or EGBHEG_10915 or EGBHEG_11485 or EGBHEG_17065

325. L-histidine transport in via proton antiport (vacuolar) (rxn13314_c0)
   L-Histidine [cytosol] + H+ [extracellular space] → H+ [cytosol] + L-Histidine [extracellular space]
   Genes: EGBHEG_05755 or EGBHEG_06375 or EGBHEG_08930 or EGBHEG_10915 or EGBHEG_11485 or EGBHEG_17065

326. Cobalt-ABC transport (rxn05166_c0)
   H2O [cytosol] + ATP [cytosol] + Co2+ [extracellular space] → Phosphate [cytosol] + H+ [cytosol] + ADP [cytosol] + Co2+ [cytosol]
   Genes: EGBHEG_07090 or EGBHEG_13300 or EGBHEG_13305 or EGBHEG_13380 or EGBHEG_18725 or EGBHEG_20760 or EGBHEG_24110 or EGBHEG_24115

327. Cobalt (Co+2) ABC transporter (periplasm) (rxn08239_c0)
   H2O [cytosol] + ATP [cytosol] + Co2+ [cytosol] → Phosphate [cytosol] + H+ [cytosol] + ADP [cytosol] + Co2+ [extracellular space]
   Genes: EGBHEG_07090 or EGBHEG_13300 or EGBHEG_13305 or EGBHEG_13380 or EGBHEG_18725 or EGBHEG_20760 or EGBHEG_24110 or EGBHEG_24115

328. cobalt (Co+2) transport out via proton antiport (periplasm) (rxn08240_c0)
   Co2+ [cytosol] + 2 H+ [extracellular space] ⇌ 2 H+ [cytosol] + Co2+ [extracellular space]
   Genes: EGBHEG_03580 or EGBHEG_11065 or EGBHEG_16905 or EGBHEG_17065

329. ATP phosphohydrolase (polar-amino-acid-importing) (rxn05169_c0), EC 3.6.3.21
   H2O [cytosol] + ATP [cytosol] + L-Threonine [extracellular space] → Phosphate [cytosol] + H+ [cytosol] + ADP [cytosol] + L-Threonine [cytosol]
   Genes: EGBHEG_05065 or EGBHEG_07195 or EGBHEG_10535 or EGBHEG_11570

330. THRt2 (rxn05300_c0)
   L-Threonine [extracellular space] + H+ [extracellular space] ⇌ H+ [cytosol] + L-Threonine [cytosol]
   Genes: EGBHEG_05755 or EGBHEG_11170 or EGBHEG_17065

331. L-threonine efflux transport via proton antiport (periplasm) (rxn09304_c0)
   L-Threonine [cytosol] + H+ [extracellular space] → H+ [cytosol] + L-Threonine [extracellular space]
   Genes: EGBHEG_05755 or EGBHEG_11170 or EGBHEG_17065

332. L-threonine  via sodium symport (periplasm) (rxn09306_c0)
   L-Threonine [extracellular space] + Na+ [extracellular space] ⇌ L-Threonine [cytosol] + Na+ [cytosol]
   Genes: EGBHEG_05755 or EGBHEG_11170 or EGBHEG_17065

333. transport of l-threonine [cytosol-extraorganism](secondary antiport) (rxn12456_c0)
   L-Threonine [cytosol] + H+ [extracellular space] ⇌ H+ [cytosol] + L-Threonine [periplasm]
   Genes: EGBHEG_05755 or EGBHEG_11170 or EGBHEG_17065

334. L-arabinose transport via ABC system (rxn05173_c0)
   H2O [cytosol] + ATP [cytosol] + L-Arabinose [extracellular space] → Phosphate [cytosol] + H+ [cytosol] + ADP [cytosol] + L-Arabinose [cytosol]
   Genes: EGBHEG_03075 or EGBHEG_09015 or EGBHEG_09075 or EGBHEG_10680 or EGBHEG_17855

335. L-arabinose transport via proton symport (rxn05500_c0)
   L-Arabinose [extracellular space] + H+ [extracellular space] ⇌ H+ [cytosol] + L-Arabinose [cytosol]
   Genes: EGBHEG_00875 or EGBHEG_10915 or EGBHEG_16620 or EGBHEG_17375 or EGBHEG_20425 or EGBHEG_24485

336. L-arabinose transport via proton antiport (periplasm) (rxn08141_c0)
   L-Arabinose [cytosol] + H+ [extracellular space] → H+ [cytosol] + L-Arabinose [extracellular space]
   Genes: EGBHEG_00875 or EGBHEG_10915 or EGBHEG_16620 or EGBHEG_17375 or EGBHEG_20425 or EGBHEG_24485

337. nickel transport via ABC system (rxn05174_c0), EC 3.6.3.24, 7.2.2.i
   H2O [cytosol] + ATP [cytosol] + Ni2+ [extracellular space] → Phosphate [cytosol] + H+ [cytosol] + ADP [cytosol] + Ni2+ [cytosol]
   Genes: EGBHEG_05950 or EGBHEG_07090 or EGBHEG_08520 or EGBHEG_11440 or EGBHEG_11445 or EGBHEG_11450 or EGBHEG_13305 or EGBHEG_13380 or EGBHEG_18670 or EGBHEG_18725 or EGBHEG_20760

338. Nickle (Ni+2) ABC transporter (periplasm) (rxn08989_c0)
   H2O [cytosol] + ATP [cytosol] + Ni2+ [cytosol] → Phosphate [cytosol] + H+ [cytosol] + ADP [cytosol] + Ni2+ [extracellular space]
   Genes: EGBHEG_05950 or EGBHEG_07090 or EGBHEG_08520 or EGBHEG_11440 or EGBHEG_11445 or EGBHEG_11450 or EGBHEG_13305 or EGBHEG_13380 or EGBHEG_18670 or EGBHEG_18725 or EGBHEG_20760

339. nickle (Ni+2) transport out via proton antiport (periplasm) (rxn08990_c0)
   Ni2+ [cytosol] + 2 H+ [extracellular space] ⇌ 2 H+ [cytosol] + Ni2+ [extracellular space]
   Genes: EGBHEG_03580 or EGBHEG_06555 or EGBHEG_11065 or EGBHEG_16905 or EGBHEG_17065

340. spermidine transport via ABC system (rxn05175_c0), EC 3.6.3.31
   H2O [cytosol] + ATP [cytosol] + Spermidine [extracellular space] → Phosphate [cytosol] + H+ [cytosol] + ADP [cytosol] + Spermidine [cytosol]
   Genes: EGBHEG_10440 or EGBHEG_17855

341. spermidine transport in via proton antiport (rxn05652_c0)
   Spermidine [cytosol] + H+ [extracellular space] → H+ [cytosol] + Spermidine [extracellular space]
   Genes: EGBHEG_12440

342. Transport of spermidine, extracellular (rxn09660_c0)
   Spermidine [extracellular space] + H+ [extracellular space] → H+ [cytosol] + Spermidine [cytosol]
   Genes: EGBHEG_12440

343. nonpolar-amino-acid-transporting ATPase (rxn05179_c0), EC 3.6.3.22
   H2O [cytosol] + ATP [cytosol] + L-Isoleucine [extracellular space] → Phosphate [cytosol] + H+ [cytosol] + ADP [cytosol] + L-Isoleucine [cytosol]
   Genes: EGBHEG_05050 or EGBHEG_05065 or EGBHEG_11570

344. L-isoleucine transport in via sodium symport (rxn05241_c0)
   L-Isoleucine [extracellular space] + Na+ [extracellular space] ⇌ L-Isoleucine [cytosol] + Na+ [cytosol]
   Genes: EGBHEG_11170 or EGBHEG_15235 or EGBHEG_17065 or EGBHEG_20930

345. Branched chain amino acid:H+ symporter (Isoleucine) (rxn05244_c0)
   L-Isoleucine [extracellular space] + H+ [extracellular space] ⇌ H+ [cytosol] + L-Isoleucine [cytosol]
   Genes: EGBHEG_11170 or EGBHEG_15235 or EGBHEG_17065 or EGBHEG_20930

346. L-isoleucine transport in via proton antiport (vacuolar) (rxn13321_c0)
   L-Isoleucine [cytosol] + H+ [extracellular space] → H+ [cytosol] + L-Isoleucine [extracellular space]
   Genes: EGBHEG_11170 or EGBHEG_15235 or EGBHEG_17065 or EGBHEG_20930

347. ATP phosphohydrolase (polar-amino-acid-importing) (rxn05237_c0), EC 3.6.3.21
   H2O [cytosol] + ATP [cytosol] + L-Cysteine [extracellular space] → Phosphate [cytosol] + H+ [cytosol] + ADP [cytosol] + L-Cysteine [cytosol]
   Genes: EGBHEG_07195 or EGBHEG_07480 or EGBHEG_13500

348. L-cysteine export via ABC system (cytoplasm to periplasm) (rxn08280_c0)
   H2O [cytosol] + ATP [cytosol] + L-Cysteine [cytosol] → Phosphate [cytosol] + H+ [cytosol] + ADP [cytosol] + L-Cysteine [extracellular space]
   Genes: EGBHEG_07195 or EGBHEG_07480 or EGBHEG_13500

349. L-cysteine reversible transport via proton symport (rxn09690_c0)
   H+ [extracellular space] + L-Cysteine [extracellular space] ⇌ H+ [cytosol] + L-Cysteine [cytosol]
   Genes: EGBHEG_02445 or EGBHEG_03580 or EGBHEG_05755 or EGBHEG_08725 or EGBHEG_10915 or EGBHEG_17065 or EGBHEG_21515

350. L-asparagine transport in via proton symport (rxn05508_c0)
   H+ [extracellular space] + L-Asparagine [extracellular space] ⇌ H+ [cytosol] + L-Asparagine [cytosol]
   Genes: EGBHEG_11170 or EGBHEG_11485 or EGBHEG_17065

351. L-asparagine transport in via proton antiport (vacuolar) (rxn13229_c0)
   L-Asparagine [cytosol] + H+ [extracellular space] → H+ [cytosol] + L-Asparagine [extracellular space]
   Genes: EGBHEG_11170 or EGBHEG_11485 or EGBHEG_17065

352. L-asparagine transport via ABC system (periplasm) (rxn08160_c0), EC 3.6.3.21
   H2O [cytosol] + ATP [cytosol] + L-Asparagine [extracellular space] → Phosphate [cytosol] + H+ [cytosol] + ADP [cytosol] + L-Asparagine [cytosol]
   Genes: EGBHEG_03140 or EGBHEG_07195 or EGBHEG_10535

353. calcium efflux  via ABC system (rxn05513_c0), EC 3.6.3.-, 3.6.3.8, 7.2.2.h
   H2O [cytosol] + ATP [cytosol] + Ca2+ [cytosol] → Phosphate [cytosol] + H+ [cytosol] + ADP [cytosol] + Ca2+ [extracellular space]
   Genes: EGBHEG_08950 or EGBHEG_10100 or EGBHEG_10170 or EGBHEG_17210 or EGBHEG_18670 or EGBHEG_20760 or EGBHEG_23630

354. calcium transport in/out via proton antiporter (rxn05514_c0), EC 2.A.19.-.-
   2 H+ [extracellular space] + Ca2+ [cytosol] ⇌ 2 H+ [cytosol] + Ca2+ [extracellular space]
   Genes: EGBHEG_00740 or EGBHEG_16600

355. calcium transport via ABC system (rxn10447_c0), EC 3.6.3.-
   H2O [cytosol] + ATP [cytosol] + Ca2+ [extracellular space] → Phosphate [cytosol] + H+ [cytosol] + ADP [cytosol] + Ca2+ [cytosol]
   Genes: EGBHEG_08950 or EGBHEG_10100 or EGBHEG_10170 or EGBHEG_17210 or EGBHEG_18670 or EGBHEG_20760 or EGBHEG_23630

356. calcium / sodium antiporter (1:1) (rxn08188_c0)
   3 Na+ [extracellular space] + Ca2+ [cytosol] → 3 Na+ [cytosol] + Ca2+ [extracellular space]
   Genes: EGBHEG_00740 or EGBHEG_16600

357. Cadmium-translocating P-type ATPase (rxn05516_c0), EC 3.6.3.3, 3.6.3.46, 3.A.3.-.-
   H2O [cytosol] + ATP [cytosol] + Cd2+ [cytosol] → Phosphate [cytosol] + H+ [cytosol] + ADP [cytosol] + Cd2+ [extracellular space]
   Genes: EGBHEG_07090 or EGBHEG_18670 or EGBHEG_20760

358. cadmium (Cd+2) transport out via proton antiport (periplasm) (rxn08196_c0)
   H+ [extracellular space] + Cd2+ [cytosol] ⇌ H+ [cytosol] + Cd2+ [extracellular space]
   Genes: EGBHEG_00740 or EGBHEG_03580 or EGBHEG_11065 or EGBHEG_16905

359. cadmium transport in via ABC system (rxn10453_c0)
   H2O [cytosol] + ATP [cytosol] + Cd2+ [extracellular space] → Phosphate [cytosol] + H+ [cytosol] + ADP [cytosol] + Cd2+ [cytosol]
   Genes: EGBHEG_07090 or EGBHEG_18670 or EGBHEG_20760

360. Copper-transporting ATPase (rxn05528_c0), EC 3.6.3.-, 3.6.3.4, 3.A.3.-.-
   H2O [cytosol] + ATP [cytosol] + Cu2+ [cytosol] → Phosphate [cytosol] + H+ [cytosol] + ADP [cytosol] + Cu2+ [extracellular space]
   Genes: EGBHEG_07090 or EGBHEG_20760

361. copper transport out via proton antiport (rxn08275_c0)
   H+ [extracellular space] + Cu2+ [cytosol] ⇌ H+ [cytosol] + Cu2+ [extracellular space]
   Genes: EGBHEG_00740 or EGBHEG_03580 or EGBHEG_05680 or EGBHEG_06555 or EGBHEG_11065 or EGBHEG_16905 or EGBHEG_17065

362. Copper transport via ABC system (rxn10481_c0)
   H2O [cytosol] + ATP [cytosol] + Cu2+ [extracellular space] → Phosphate [cytosol] + H+ [cytosol] + ADP [cytosol] + Cu2+ [cytosol]
   Genes: EGBHEG_07090 or EGBHEG_20760

363. melibiose transport in via symport (rxn05612_c0)
   H+ [extracellular space] + Melibiose [extracellular space] ⇌ H+ [cytosol] + Melibiose [cytosol]
   Genes: EGBHEG_10785

364. melibiose transport in via antiport (periplasm) (rxn08907_c0)
   Melibiose [cytosol] + H+ [extracellular space] → H+ [cytosol] + Melibiose [extracellular space]
   Genes: EGBHEG_10785

365. Lactose transport via proton aniport (periplasm) (rxn08779_c0)
   LACT [cytosol] + H+ [extracellular space] → H+ [cytosol] + LACT [extracellular space]
   Genes: EGBHEG_24485

366. Lactose transport via proton symport (periplasm) (rxn08781_c0)
   H+ [extracellular space] + LACT [extracellular space] ⇌ H+ [cytosol] + LACT [cytosol]
   Genes: EGBHEG_24485

367. Lactose transport via PEP:Pyr PTS (rxn10865_c0)
   Phosphoenolpyruvate [cytosol] + LACT [extracellular space] → Pyruvate [cytosol] + Lactose-6-phosphate [cytosol]
   Genes: EGBHEG_07960 or EGBHEG_12805 or EGBHEG_20950